A KEGG organism pathway
Organism: Streptomyces viridosporus (Prokaryotes > Bacteria > Actinomycetota > Streptomyces)
Derived from the reference map by orthology, which does not show that the pathway is active here.

Reaction sequence 1
1. Pyruvate => (S)-2-Acetolactate. (S)-2-Acetolactate + CO2 <=> 2 Pyruvate (R00226, EC 2.2.1.6). Catalysed by acetolactate synthase I/II/III large subunit: CP969_14955, CP969_26655; acetolactate synthase I/III small subunit: ilvN (CP969_26660).
2. (S)-2-Acetolactate <=> 3-Hydroxy-3-methyl-2-oxobutanoic acid (R05071, EC 1.1.1.86). Catalysed by ketol-acid reductoisomerase: ilvC (CP969_26665).
3. 3-Hydroxy-3-methyl-2-oxobutanoic acid => (R)-2,3-Dihydroxy-3-methylbutanoate. (R)-2,3-Dihydroxy-3-methylbutanoate + NADP+ <=> 3-Hydroxy-3-methyl-2-oxobutanoic acid + NADPH + H+ (R04440, EC 1.1.1.86). Catalysed by ketol-acid reductoisomerase: ilvC.
- Alternative to steps 2-3: (S)-2-Acetolactate => (R)-2,3-Dihydroxy-3-methylbutanoate. (R)-2,3-Dihydroxy-3-methylbutanoate + NADP+ <=> (S)-2-Acetolactate + NADPH + H+ (R04439, EC 1.1.1.86). Catalysed by ketol-acid reductoisomerase: ilvC.
4. (R)-2,3-Dihydroxy-3-methylbutanoate => 3-Methyl-2-oxobutanoic acid. (R)-2,3-Dihydroxy-3-methylbutanoate <=> 3-Methyl-2-oxobutanoic acid + H2O (R04441, EC 4.2.1.9). Catalysed by dihydroxy-acid dehydratase: CP969_22010.
5. 3-Methyl-2-oxobutanoic acid <=> L-Valine. L-Valine + 2-Oxoglutarate <=> 3-Methyl-2-oxobutanoic acid + L-Glutamate (R01214, EC 2.6.1.42). Catalysed by branched-chain amino acid aminotransferase: CP969_08680, CP969_26705.
6. New starting compound: 2-Oxobutanoate => (S)-2-Aceto-2-hydroxybutanoate. Pyruvate + 2-Oxobutanoate <=> (S)-2-Aceto-2-hydroxybutanoate + CO2 (R08648, EC 2.2.1.6). Catalysed by acetolactate synthase I/II/III large subunit: CP969_14955, CP969_26655; acetolactate synthase I/III small subunit: ilvN.
7. (S)-2-Aceto-2-hydroxybutanoate <=> (R)-3-Hydroxy-3-methyl-2-oxopentanoate (R05069, EC 1.1.1.86). Catalysed by ketol-acid reductoisomerase: ilvC.
8. (R)-3-Hydroxy-3-methyl-2-oxopentanoate => (R)-2,3-Dihydroxy-3-methylpentanoate. (R)-2,3-Dihydroxy-3-methylpentanoate + NADP+ <=> (R)-3-Hydroxy-3-methyl-2-oxopentanoate + NADPH + H+ (R05068, EC 1.1.1.86). Catalysed by ketol-acid reductoisomerase: ilvC.
9. (R)-2,3-Dihydroxy-3-methylpentanoate => (S)-3-Methyl-2-oxopentanoic acid. (R)-2,3-Dihydroxy-3-methylpentanoate <=> (S)-3-Methyl-2-oxopentanoic acid + H2O (R05070, EC 4.2.1.9). Catalysed by dihydroxy-acid dehydratase: CP969_22010.
10. (S)-3-Methyl-2-oxopentanoic acid <=> L-Isoleucine. L-Isoleucine + 2-Oxoglutarate <=> (S)-3-Methyl-2-oxopentanoic acid + L-Glutamate (R02199, EC 2.6.1.42). Catalysed by branched-chain amino acid aminotransferase: CP969_08680, CP969_26705.

Reaction sequence 2
1. Oxaloacetate + Acetyl-CoA => Citrate. Citrate + CoA <=> Acetyl-CoA + H2O + Oxaloacetate (R00351, EC 2.3.3.1). Catalysed by citrate synthase: CP969_14845, CP969_17740, CP969_28020, CP969_28025.
2. Citrate => Isocitrate. Citrate <=> cis-Aconitate + H2O (R01325, EC 4.2.1.3). Catalysed by aconitate hydratase: acnA (CP969_28945). Then: Isocitrate <=> cis-Aconitate + H2O (R01900, EC 4.2.1.3). Catalysed by aconitate hydratase: acnA. Alternatively: Citrate <=> Isocitrate (R01324, EC 4.2.1.3). Catalysed by aconitate hydratase: acnA.
3. Isocitrate => 2-Oxoglutarate. Isocitrate + NADP+ <=> Oxalosuccinate + NADPH + H+ (R01899, EC 1.1.1.42). Catalysed by isocitrate dehydrogenase: CP969_32730. Then: Oxalosuccinate <=> 2-Oxoglutarate + CO2 (R00268, EC 1.1.1.42). Catalysed by isocitrate dehydrogenase: CP969_32730. Alternatively: Isocitrate + NADP+ <=> 2-Oxoglutarate + CO2 + NADPH + H+ (R00267, EC 1.1.1.42). Catalysed by isocitrate dehydrogenase: CP969_32730.

Reaction sequence 3
1. L-Glutamate => N-Acetyl-L-glutamate. Acetyl-CoA + L-Glutamate <=> CoA + N-Acetyl-L-glutamate (R00259, EC 2.3.1.1). Catalysed by amino-acid N-acetyltransferase: CP969_21890; glutamate N-acetyltransferase / amino-acid N-acetyltransferase: argJ (CP969_08890); N-acetylglutamate synthase: CP969_25085.
2. N-Acetyl-L-glutamate => N-Acetyl-L-glutamate 5-phosphate. ATP + N-Acetyl-L-glutamate <=> ADP + N-Acetyl-L-glutamate 5-phosphate (R02649, EC 2.7.2.8). Catalysed by acetylglutamate kinase: argB (CP969_08885).
3. N-Acetyl-L-glutamate 5-phosphate => N-Acetyl-L-glutamate 5-semialdehyde. N-Acetyl-L-glutamate 5-semialdehyde + Orthophosphate + NADP+ <=> N-Acetyl-L-glutamate 5-phosphate + NADPH + H+ (R03443, EC 1.2.1.38). Catalysed by N-acetyl-gamma-glutamyl-phosphate reductase: CP969_08895.
4. N-Acetyl-L-glutamate 5-semialdehyde => N-Acetylornithine. N-Acetylornithine + 2-Oxoglutarate <=> N-Acetyl-L-glutamate 5-semialdehyde + L-Glutamate (R02283, EC 2.6.1.11). Catalysed by acetylornithine/N-succinyldiaminopimelate aminotransferase: CP969_08880.
5. N-Acetylornithine => L-Ornithine. N-Acetylornithine + H2O <=> Acetate + L-Ornithine (R00669, EC 3.5.1.16). Catalysed by acetylornithine deacetylase: CP969_22320. Alternatively: N-Acetylornithine + L-Glutamate <=> L-Ornithine + N-Acetyl-L-glutamate (R02282, EC 2.3.1.35). Catalysed by glutamate N-acetyltransferase / amino-acid N-acetyltransferase: argJ.

Reaction sequence 4
1. 3-Methyl-2-oxobutanoic acid + Acetyl-CoA => alpha-Isopropylmalate. alpha-Isopropylmalate + CoA <=> Acetyl-CoA + 3-Methyl-2-oxobutanoic acid + H2O (R01213, EC 2.3.3.13). Catalysed by 2-isopropylmalate synthase: leuA (CP969_13750), CP969_26710.
2. alpha-Isopropylmalate => (2R,3S)-3-Isopropylmalate. alpha-Isopropylmalate <=> 2-Isopropylmaleate + H2O (R03968, EC 4.2.1.33). Catalysed by 3-isopropylmalate/(R)-2-methylmalate dehydratase large subunit: leuC (CP969_26840); 3-isopropylmalate/(R)-2-methylmalate dehydratase small subunit: leuD (CP969_26845). Then: (2R,3S)-3-Isopropylmalate <=> 2-Isopropylmaleate + H2O (R04001, EC 4.2.1.33). Catalysed by 3-isopropylmalate/(R)-2-methylmalate dehydratase large subunit: leuC; 3-isopropylmalate/(R)-2-methylmalate dehydratase small subunit: leuD.
3. (2R,3S)-3-Isopropylmalate => 4-Methyl-2-oxopentanoate. (2R,3S)-3-Isopropylmalate + NAD+ <=> (2S)-2-Isopropyl-3-oxosuccinate + NADH + H+ (R04426, EC 1.1.1.85). Catalysed by 3-isopropylmalate dehydrogenase: CP969_26700. Then: 4-Methyl-2-oxopentanoate + CO2 <=> (2S)-2-Isopropyl-3-oxosuccinate (R01652). Non-enzymatic.

Reaction sequence 5
1. L-Aspartate => 4-Phospho-L-aspartate. ATP + L-Aspartate <=> ADP + 4-Phospho-L-aspartate (R00480, EC 2.7.2.4). Catalysed by aspartate kinase: CP969_21195.
2. 4-Phospho-L-aspartate => L-Aspartate 4-semialdehyde. L-Aspartate 4-semialdehyde + Orthophosphate + NADP+ <=> 4-Phospho-L-aspartate + NADPH + H+ (R02291, EC 1.2.1.11). Catalysed by aspartate-semialdehyde dehydrogenase: CP969_14360, CP969_21200.
3. L-Aspartate 4-semialdehyde => L-2,4-Diaminobutanoate. L-Glutamate + L-Aspartate 4-semialdehyde <=> 2-Oxoglutarate + L-2,4-Diaminobutanoate (R06977, EC 2.6.1.76). Catalysed by diaminobutyrate-2-oxoglutarate transaminase: ectB (CP969_10370), CP969_27850.
4. L-2,4-Diaminobutanoate => N(gamma)-Acetyldiaminobutyrate. L-2,4-Diaminobutanoate + Acetyl-CoA <=> N(gamma)-Acetyldiaminobutyrate + CoA (R06978, EC 2.3.1.178). Catalysed by L-2,4-diaminobutyric acid acetyltransferase: ectA (CP969_10365).
5. N(gamma)-Acetyldiaminobutyrate => Ectoine. N(gamma)-Acetyldiaminobutyrate <=> H2O + Ectoine (R06979, EC 4.2.1.108). Catalysed by L-ectoine synthase: CP969_10375.

Reaction sequence 6 (genes listed for only part of it)
1. Pyruvate => (R)-2-Methylmalate. Reaction R07399. No gene is listed for this step.
2. (R)-2-Methylmalate => 2-Methylmaleate. (R)-2-Methylmalate <=> 2-Methylmaleate + H2O (R03896, EC 4.2.1.35). Catalysed by 3-isopropylmalate/(R)-2-methylmalate dehydratase large subunit: leuC; 3-isopropylmalate/(R)-2-methylmalate dehydratase small subunit: leuD.
3. 2-Methylmaleate => D-erythro-3-Methylmalate. 2-Methylmaleate + H2O <=> D-erythro-3-Methylmalate (R03898, EC 4.2.1.35). Catalysed by 3-isopropylmalate/(R)-2-methylmalate dehydratase large subunit: leuC; 3-isopropylmalate/(R)-2-methylmalate dehydratase small subunit: leuD.
4. D-erythro-3-Methylmalate => 2-Oxobutanoate. 2-Oxobutanoate + CO2 + NADH + H+ <=> D-erythro-3-Methylmalate + NAD+ (R00994, EC 1.1.1.85). Catalysed by 3-isopropylmalate dehydrogenase: CP969_26700.

Further reactions
- 2-Oxoglutarate <=> L-Glutamate. L-Alanine + 2-Oxoglutarate <=> Pyruvate + L-Glutamate (R00258, EC 2.6.1.2). Catalysed by alanine-synthesizing transaminase: CP969_24530, CP969_30310.
- Links 2-Oxoglutarate + L-Phenylalanine and L-Glutamate + Phenylpyruvate. L-Phenylalanine + 2-Oxoglutarate <=> Phenylpyruvate + L-Glutamate (R00694, EC 2.6.1.1). Catalysed by aspartate aminotransferase: CP969_03835, CP969_22960.
- Links 2-Oxoglutarate + L-Tyrosine and L-Glutamate + 3-(4-Hydroxyphenyl)pyruvate. L-Tyrosine + 2-Oxoglutarate <=> 3-(4-Hydroxyphenyl)pyruvate + L-Glutamate (R00734, EC 2.6.1.1). Catalysed by aspartate aminotransferase: CP969_03835, CP969_22960.
- 2-Oxoglutarate => Succinyl-CoA. 2 Reduced ferredoxin + Succinyl-CoA + CO2 + 2 H+ <=> 2 Oxidized ferredoxin + 2-Oxoglutarate + CoA (R01197, EC 1.2.7.11, 1.2.7.3). Catalysed by 2-oxoglutarate/2-oxoacid ferredoxin oxidoreductase subunit alpha: CP969_22790; 2-oxoglutarate/2-oxoacid ferredoxin oxidoreductase subunit beta: CP969_22785.
- 2-Oxoglutarate => Succinyl-CoA. 2-Oxoglutarate + CoA + NAD+ <=> Succinyl-CoA + CO2 + NADH + H+ (R08549, EC 1.2.1.105). Catalysed by dihydrolipoyl dehydrogenase: lpdA (CP969_11995); multifunctional 2-oxoglutarate metabolism enzyme: CP969_25760.
- 2-Oxoadipate => Glutaryl-CoA. 2-Oxoadipate + CoA + NAD+ <=> Glutaryl-CoA + CO2 + NADH + H+ (R01933, EC 1.2.1.-). Catalysed by dihydrolipoyl dehydrogenase: lpdA.
- Pyruvate => Acetyl-CoA. Pyruvate + CoA + NAD+ <=> Acetyl-CoA + CO2 + NADH + H+ (R00209, EC 1.2.1.104). Catalysed by pyruvate dehydrogenase E1 component: aceE (CP969_12010), aceE (CP969_12975); dihydrolipoyl dehydrogenase: lpdA; pyruvate dehydrogenase E2 component (dihydrolipoyllysine-residue acetyltransferase): sucB (CP969_12000).
- Pyruvate => Acetyl-CoA. 2 Reduced ferredoxin + Acetyl-CoA + CO2 + 2 H+ <=> 2 Oxidized ferredoxin + Pyruvate + CoA (R01196, EC 1.2.7.11). Catalysed by 2-oxoglutarate/2-oxoacid ferredoxin oxidoreductase subunit alpha: CP969_22790; 2-oxoglutarate/2-oxoacid ferredoxin oxidoreductase subunit beta: CP969_22785.
- 3-Methyl-2-oxobutanoic acid => 2-Methylpropanoyl-CoA. 3-Methyl-2-oxobutanoic acid + CoA + NAD+ <=> 2-Methylpropanoyl-CoA + CO2 + NADH + H+ (R01210, EC 1.2.1.25). Catalysed by 2-oxoisovalerate dehydrogenase E1 component subunit alpha: pdhA (CP969_20165), pdhA (CP969_20235); 2-oxoisovalerate dehydrogenase E1 component subunit beta: CP969_20170, CP969_20240; dihydrolipoyl dehydrogenase: lpdA; 2-oxoisovalerate dehydrogenase E2 component (dihydrolipoyl transacylase): CP969_20175, CP969_20245.
- 2-Oxobutanoate <=> (S)-2-Aminobutanoate. (S)-2-Aminobutanoate + 2-Oxoglutarate <=> 2-Oxobutanoate + L-Glutamate (R10991, EC 2.6.1.42). Catalysed by branched-chain amino acid aminotransferase: CP969_08680, CP969_26705.
- (S)-3-Methyl-2-oxopentanoic acid => (S)-2-Methylbutanoyl-CoA. (S)-3-Methyl-2-oxopentanoic acid + CoA + NAD+ <=> (S)-2-Methylbutanoyl-CoA + CO2 + NADH + H+ (R03171, EC 1.2.1.25). Catalysed by 2-oxoisovalerate dehydrogenase E1 component subunit alpha: pdhA; 2-oxoisovalerate dehydrogenase E1 component subunit beta: CP969_20170, CP969_20240; dihydrolipoyl dehydrogenase: lpdA; 2-oxoisovalerate dehydrogenase E2 component (dihydrolipoyl transacylase): CP969_20175, CP969_20245.
- Oxaloacetate <=> L-Aspartate. L-Aspartate + 2-Oxoglutarate <=> Oxaloacetate + L-Glutamate (R00355, EC 2.6.1.1). Catalysed by aspartate aminotransferase: CP969_03835, CP969_22960.
- alpha-Isopropylmalate => (2R,3S)-3-Isopropylmalate. (2R,3S)-3-Isopropylmalate <=> alpha-Isopropylmalate (R10170, EC 4.2.1.33). Catalysed by 3-isopropylmalate/(R)-2-methylmalate dehydratase large subunit: leuC; 3-isopropylmalate/(R)-2-methylmalate dehydratase small subunit: leuD.
- (2R,3S)-3-Isopropylmalate => 4-Methyl-2-oxopentanoate. (2R,3S)-3-Isopropylmalate + NAD+ <=> 4-Methyl-2-oxopentanoate + CO2 + NADH + H+ (R10052, EC 1.1.1.85). Catalysed by 3-isopropylmalate dehydrogenase: CP969_26700.
- 4-Methyl-2-oxopentanoate <=> L-Leucine. L-Leucine + 2-Oxoglutarate <=> 4-Methyl-2-oxopentanoate + L-Glutamate (R01090, EC 2.6.1.42). Catalysed by branched-chain amino acid aminotransferase: CP969_08680, CP969_26705.
- 4-Methyl-2-oxopentanoate => 3-Methylbutanoyl-CoA. 4-Methyl-2-oxopentanoate + CoA + NAD+ <=> 3-Methylbutanoyl-CoA + CO2 + NADH + H+ (R01651, EC 1.2.1.25). Catalysed by 2-oxoisovalerate dehydrogenase E1 component subunit alpha: pdhA; 2-oxoisovalerate dehydrogenase E1 component subunit beta: CP969_20170, CP969_20240; dihydrolipoyl dehydrogenase: lpdA; 2-oxoisovalerate dehydrogenase E2 component (dihydrolipoyl transacylase): CP969_20175, CP969_20245.
- 2-(2'-Methylthio)ethylmalic acid <=> 3-(2'-Methylthio)ethylmalic acid (R08620, EC 4.2.1.170). Catalysed by 3-isopropylmalate/(R)-2-methylmalate dehydratase large subunit: leuC.
- Links 2-Oxo-5-methylthiopentanoic acid and Homomethionine. 2-Oxo-5-methylthiopentanoic acid + L-Amino acid <=> Homomethionine + 2-Oxo acid (R08622, EC 2.6.1.-). Catalysed by branched-chain amino acid aminotransferase: CP969_08680, CP969_26705.
- 2-(3'-Methylthio)propylmalic acid <=> 3-(3'-Methylthio)propylmalic acid (R08624, EC 4.2.1.170). Catalysed by 3-isopropylmalate/(R)-2-methylmalate dehydratase large subunit: leuC.
- Links 2-Oxo-6-methylthiohexanoic acid and Dihomomethionine. 2-Oxo-6-methylthiohexanoic acid + L-Amino acid <=> Dihomomethionine + 2-Oxo acid (R08626, EC 2.6.1.-). Catalysed by branched-chain amino acid aminotransferase: CP969_08680, CP969_26705.
- 2-(4'-Methylthio)butylmalic acid <=> 3-(4'-Methylthio)butylmalic acid (R08628, EC 4.2.1.170). Catalysed by 3-isopropylmalate/(R)-2-methylmalate dehydratase large subunit: leuC.
- 2-(5'-Methylthio)pentylmalic acid <=> 3-(5'-Methylthio)pentylmalic acid (R08634, EC 4.2.1.170). Catalysed by 3-isopropylmalate/(R)-2-methylmalate dehydratase large subunit: leuC.
- 2-(6'-Methylthio)hexylmalic acid <=> 3-(6'-Methylthio)hexylmalic acid (R08641, EC 4.2.1.170). Catalysed by 3-isopropylmalate/(R)-2-methylmalate dehydratase large subunit: leuC.
- 2-(7'-Methylthio)heptylmalic acid <=> 3-(7'-Methylthio)heptylmalic acid (R08645, EC 4.2.1.170). Catalysed by 3-isopropylmalate/(R)-2-methylmalate dehydratase large subunit: leuC.

This pathway is 2-Oxocarboxylic acid metabolism - Streptomyces viridosporus.
KEGG pathway svd01210
Class: Pathway map

2-Oxocarboxylic acids, also called 2-oxo acids and alpha-keto acids, are the most elementary set of metabolites that includes pyruvate (2-oxopropanoate), 2-oxobutanoate, oxaloacetate (2-oxosuccinate) and 2-oxoglutarate. This diagram illustrates the architecture of chain extension and modification reaction modules for 2-oxocarboxylic acids. The chain extension module RM001 is a tricarboxylic pathway where acetyl-CoA derived carbon is used to extend the chain length by one. The chain modification modules RM002 (including RM032) and RM033, together with a reductive amination step (RC00006 or RC00036), generate basic and branched-chain amino acids, respectively. The modification module RM030 is used in the biosynthesis of glucosinolates, a class of plant secondary metabolites, for conversion to oxime followed by addition of thio-glucose moiety. Furthermore, the chain extension from 2-oxoadipate to 2-oxosuberate is followed by coenzyme B biosynthesis in methonogenic archaea.

Modules complete in this genome
- Valine/isoleucine biosynthesis, pyruvate => valine / 2-oxobutanoate => isoleucine (M00019)
- Ornithine biosynthesis, glutamate => ornithine (M00028)
- Ectoine biosynthesis, aspartate => ectoine (M00033)
- Citrate cycle, first carbon oxidation, oxaloacetate => 2-oxoglutarate (M00010)
- Citrate cycle, second carbon oxidation, 2-oxoglutarate => oxaloacetate (M00011)
- Leucine biosynthesis, 2-oxoisovalerate => 2-oxoisocaproate (M00432)
- Pyruvate oxidation, pyruvate => acetyl-CoA (M00307)

Related pathways
- Citrate cycle (TCA cycle); Arginine biosynthesis; Alanine, aspartate and glutamate metabolism; Glycine, serine and threonine metabolism; Cysteine and methionine metabolism; Valine, leucine and isoleucine biosynthesis; Lysine biosynthesis; Lysine degradation; Pyruvate metabolism; Propanoate metabolism; Methane metabolism
